One subsystem of KBase model GCF_000017425.1, a genome-scale metabolic model of Bacillus cytotoxicus NVH 391-98: 3 reactions and 4 genes.
The model file names no subsystems; reactions are grouped by the subsystem or pathway that their identifiers have in BiGG, VMH, KEGG or MetaCyc, so a group may be only a fragment of its pathway.

1. H2Ot5
   H2O [cytosol] -> H2O [extracellular space]

2. GLUt2
   L-Glutamate [extracellular space] + H+ [extracellular space] <-> L-Glutamate [cytosol] + H+ [cytosol]
   Genes: BCER98_RS06020 or gltP

3. L-lysine transport out via proton antiport reversible
   L-Lysine [cytosol] + H+ [extracellular space] <-> L-Lysine [extracellular space] + H+ [cytosol]
   Genes: BCER98_RS09645 and BCER98_RS07510

Subsystem: Transport, Vacuolar